# Cardiolipin Biosynthesis CL(10:0/16:0/a-17:0/23:0) (SMP0178262, PW179954)

Organism: Homo sapiens
Category: Metabolic

## Summary
Cardiolipin (CL) is an important component of the inner mitochondrial membrane where it constitutes about 20% of the total lipid composition. It is essential for the optimal function of numerous enzymes that are involved in mitochondrial energy metabolism (Wikipedia). Cardiolipin biosynthesis occurs mainly in the mitochondria, but there also exists an alternative synthesis route for CDP-diacylglycerol that takes place in the endoplasmic reticulum. This second route may supplement this pathway. All membrane-localized enzymes are coloured dark green in the image. First, dihydroxyacetone phosphate (or glycerone phosphate) from glycolysis is used by the cytosolic enzyme glycerol-3-phosphate dehydrogenase [NAD(+)] to synthesize sn-glycerol 3-phosphate. Second, the mitochondrial outer membrane enzyme glycerol-3-phosphate acyltransferase esterifies an acyl-group to the sn-1 position of sn-glycerol 3-phosphate to form 1-acyl-sn-glycerol 3-phosphate (lysophosphatidic acid or LPA). Third, the enzyme 1-acyl-sn-glycerol-3-phosphate acyltransferase converts LPA into phosphatidic acid (PA or 1,2-diacyl-sn-glycerol 3-phosphate) by esterifying an acyl-group to the sn-2 position of the glycerol backbone. PA is then transferred to the inner mitochondrial membrane to continue cardiolipin synthesis. Fourth, magnesium-dependent phosphatidate cytidylyltransferase catalyzes the conversion of PA into CDP-diacylglycerol. Fifth, CDP-diacylglycerol--glycerol-3-phosphate 3-phosphatidyltransferase synthesizes phosphatidylglycerophosphate (PGP). Sixth, phosphatidylglycerophosphatase and protein-tyrosine phosphatase dephosphorylates PGP to form phosphatidylglycerol (PG). Last, cardiolipin synthase catalyzes the synthesis of cardiolipin by transferring a phosphatidyl group from a second CDP-diacylglycerol to PG. It requires a divalent metal cation cofactor.

## References
PMID 16678169, PMID 21173190, PMID 22409430, PMID 18238778, PMID 24549054, PMID 7772607, PMID 14702039, PMID 17974005